Vitamin A metabolism in Escherichia coli KTE26
Subsystem of AGORA2 Escherichia coli KTE26, a genome-scale metabolic model of Escherichia coli KTE26, version 2.01. It holds 4 reactions and 12 genes.

1. Retinol Dehydrogenase (All-Trans), EC 1.1.1.1, 1.1.1.105
   Nicotinamide adenine dinucleotide + All-trans-Retinol <-> proton + Nicotinamide adenine dinucleotide - reduced + All-trans-Retinal  (cytosol)
   Genes: WP_001058802.1 or WP_000645191.1 or WP_001362455.1 or WEK_RS21035 or WEK_RS14820 or WEK_RS15715 or WEK_RS03535 or WEK_RS00215

2. Retinol Isomerase (11-Cis), EC 5.2.1.7
   All-trans-Retinol <-> 11-cis-retinol  (cytosol)
   Genes: WP_001216325.1

3. Long-Chain-Alcohol O-Fatty-Acyltransferase, EC 2.3.1.75, 2.3.1.76, 2.3.1.135
   Palmitoyl-CoA (n-C16:0CoA) + 11-cis-retinol <-> 11-Cis-Retinyl-Palmitate + Coenzyme A  (cytosol)
   Genes: WP_000582992.1 or WEK_RS10465 or WP_000086716.1

4. Acyl-CoA:retinol O-acyltransferase
   Acyl coenzyme A + All-trans-Retinol <-> Retinyl Ester + Coenzyme A + proton  (cytosol)
   Genes: WEK_RS10465 or WP_000582992.1 or WP_000086716.1

Genes: WP_000582992.1, WEK_RS10465, WP_000086716.1, WP_001058802.1, WP_000645191.1, WP_001362455.1, WEK_RS21035, WEK_RS14820, WEK_RS15715, WEK_RS03535, WEK_RS00215, WP_001216325.1